Pathway: Nitrotoluene degradation - Arthrobacter sp. YN
KEGG pathway arn00633
Organism: Arthrobacter sp. YN (Prokaryotes > Bacteria > Actinomycetota > Arthrobacter)
Projected from a reference pathway through KEGG orthologs, so not all of it need apply to this organism.
Only part of this genome's gene assignments is listed here.
Class: Metabolism > Xenobiotics biodegradation and metabolism

[Reactions]
Trinitrotoluene => 4-Hydroxylamino-2,6-dinitrotoluene. Trinitrotoluene + 2 NADPH + 2 H+ <=> 4-Hydroxylamino-2,6-dinitrotoluene + 2 NADP+ + H2O (R08014, EC 1.-.-.-). Catalysed by N-ethylmaleimide reductase: CGK93_05720.
Trinitrotoluene => 4-Hydroxylamino-2,6-dinitrotoluene. Trinitrotoluene + 2 NADH + 2 H+ <=> 4-Hydroxylamino-2,6-dinitrotoluene + 2 NAD+ + H2O (R08017, EC 1.-.-.-). Catalysed by N-ethylmaleimide reductase: CGK93_05720.
Trinitrotoluene => 2-Hydroxylamino-4,6-dinitrotoluene. Trinitrotoluene + 2 NADH + 2 H+ <=> 2-Hydroxylamino-4,6-dinitrotoluene + 2 NAD+ + H2O (R08042, EC 1.-.-.-). Catalysed by N-ethylmaleimide reductase: CGK93_05720.
